# Nucleotide metabolism - Geobacter pickeringii
KEGG pathway gpi01232
Organism: Geobacter pickeringii (Prokaryotes > Bacteria > Thermodesulfobacteriota > Geobacter)
Genes are placed on KEGG's reference pathway by orthology. The organism may not use every step.
Class: Pathway map

Guanine ribonucleotide biosynthesis, IMP => GDP,GTP (module M00050, complete in this genome):
1) IMP => Xanthosine 5'-phosphate. IMP + NAD+ + H2O <=> Xanthosine 5'-phosphate + NADH + H+ (R01130, EC 1.1.1.205). Catalysed by IMP dehydrogenase: GPICK_10175.
2) Xanthosine 5'-phosphate => GMP. ATP + Xanthosine 5'-phosphate + Ammonia <=> AMP + Diphosphate + GMP (R01230, EC 6.3.5.2). Catalysed by GMP synthase (glutamine-hydrolysing): guaA (GPICK_10170). Alternatively: ATP + Xanthosine 5'-phosphate + L-Glutamine + H2O <=> AMP + Diphosphate + GMP + L-Glutamate (R01231, EC 6.3.5.2). Catalysed by GMP synthase (glutamine-hydrolysing): guaA.
3) GMP <=> GDP. ATP + GMP <=> ADP + GDP (R00332, EC 2.7.4.8). Catalysed by guanylate kinase: GPICK_10360.
4) GDP <=> GTP. ATP + GDP <=> ADP + GTP (R00330, EC 2.7.4.6). Catalysed by nucleoside-diphosphate kinase: GPICK_11120.

Pyrimidine ribonucleotide biosynthesis, UMP => UDP/UTP,CDP/CTP (module M00052, complete in this genome):
1) UMP <=> UDP. ATP + UMP <=> ADP + UDP (R00158, EC 2.7.4.22). Catalysed by uridylate kinase: pyrH (GPICK_06015).
2) UDP <=> UTP. ATP + UDP <=> ADP + UTP (R00156, EC 2.7.4.6). Catalysed by nucleoside-diphosphate kinase: GPICK_11120.
3) UTP => CTP. ATP + UTP + Ammonia <=> ADP + Orthophosphate + CTP (R00571, EC 6.3.4.2). Catalysed by CTP synthase: pyrG (GPICK_06135). Alternatively: ATP + UTP + L-Glutamine + H2O <=> ADP + Orthophosphate + CTP + L-Glutamate (R00573, EC 6.3.4.2). Catalysed by CTP synthase: pyrG.
4) CTP <=> CDP. ATP + CDP <=> ADP + CTP (R00570, EC 2.7.4.6). Catalysed by nucleoside-diphosphate kinase: GPICK_11120.

Adenine ribonucleotide biosynthesis, IMP => ADP,ATP (module M00049, complete in this genome):
1) IMP => N6-(1,2-Dicarboxyethyl)-AMP. GTP + IMP + L-Aspartate <=> GDP + Orthophosphate + N6-(1,2-Dicarboxyethyl)-AMP (R01135, EC 6.3.4.4). Catalysed by adenylosuccinate synthase: GPICK_14960.
2) N6-(1,2-Dicarboxyethyl)-AMP => AMP. N6-(1,2-Dicarboxyethyl)-AMP <=> Fumarate + AMP (R01083, EC 4.3.2.2). Catalysed by adenylosuccinate lyase: GPICK_08400.
3) AMP <=> ADP. ATP + AMP <=> 2 ADP (R00127, EC 2.7.4.3). Catalysed by adenylate kinase: GPICK_03425.
4) ADP <=> ATP. ATP + NDP <=> ADP + Nucleoside triphosphate (R00331, EC 2.7.4.6). Catalysed by nucleoside-diphosphate kinase: GPICK_11120.

Deoxyribonucleotide biosynthesis, ADP/GDP/CDP/UDP => dATP/dGTP/dCTP/dUTP (module M00053, partly present):
1) ADP => dADP. dADP + Thioredoxin disulfide + H2O <=> Thioredoxin + ADP (R02017, EC 1.17.4.1). Catalysed by ribonucleoside-diphosphate reductase alpha chain: GPICK_05040, GPICK_06250.
2) dADP <=> dATP. ATP + dADP <=> ADP + dATP (R01137, EC 2.7.4.6). Catalysed by nucleoside-diphosphate kinase: GPICK_11120.
3) New starting compound: GDP => dGDP. dGDP + Thioredoxin disulfide + H2O <=> GDP + Thioredoxin (R02019, EC 1.17.4.1). Catalysed by ribonucleoside-diphosphate reductase alpha chain: GPICK_05040, GPICK_06250.
4) dGDP <=> dGTP. ATP + dGDP <=> ADP + dGTP (R01857, EC 2.7.4.6). Catalysed by nucleoside-diphosphate kinase: GPICK_11120.
5) New starting compound: CDP => dCDP. dCDP + Thioredoxin disulfide + H2O <=> Thioredoxin + CDP (R02024, EC 1.17.4.1). Catalysed by ribonucleoside-diphosphate reductase alpha chain: GPICK_05040, GPICK_06250.
6) dCDP <=> dCTP. ATP + dCDP <=> ADP + dCTP (R02326, EC 2.7.4.6). Catalysed by nucleoside-diphosphate kinase: GPICK_11120.
7) New starting compound: UDP <=> dUDP. dUDP + Thioredoxin disulfide + H2O <=> Thioredoxin + UDP (R02018, EC 1.17.4.1). Catalysed by ribonucleoside-diphosphate reductase alpha chain: GPICK_05040, GPICK_06250.
8) dUDP <=> dUTP. ATP + dUDP <=> ADP + dUTP (R02331, EC 2.7.4.6). Catalysed by nucleoside-diphosphate kinase: GPICK_11120.

Pyrimidine deoxyribonucleotide biosynthesis, UDP => dTTP (module M00938, partly present):
1) UDP <=> dUDP. Reaction R02018 (GPICK_05040, GPICK_06250), as in step 7 of module M00053.
2) dUDP <=> dUTP. Reaction R02331 (GPICK_11120), as in step 8 of module M00053.
3) dUTP => dUMP. dUTP + H2O <=> dUMP + Diphosphate (R02100, EC 3.6.1.23). Catalysed by dUTP diphosphatase: GPICK_07895.
4) dUMP => dTMP. 5,10-Methylenetetrahydrofolate + dUMP + NADPH + H+ <=> Tetrahydrofolate + dTMP + NADP+ (R06613, EC 2.1.1.148). Catalysed by thymidylate synthase (FAD): GPICK_02185.
5) dTMP => dTDP. ATP + dTMP <=> ADP + dTDP (R02094, EC 2.7.4.9). Catalysed by dTMP kinase: GPICK_06845, GPICK_06850, GPICK_10315.
6) dTDP <=> dTTP. ATP + dTDP <=> ADP + dTTP (R02093, EC 2.7.4.6). Catalysed by nucleoside-diphosphate kinase: GPICK_11120.

Guanine ribonucleotide degradation, GMP => Urate (module M00959, partly present):
1) GMP => Guanosine. GMP + H2O <=> Guanosine + Orthophosphate (R01227, EC 3.1.3.-). Catalysed by GMP/IMP 5'-nucleotidase: GPICK_08045.
2) Guanosine <=> Guanine. Guanosine + Orthophosphate <=> Guanine + alpha-D-Ribose 1-phosphate (R02147, EC 2.4.2.1). Catalysed by purine-nucleoside/S-methyl-5'-thioadenosine phosphorylase / adenosine deaminase: GPICK_15730; purine/pyrimidine-nucleoside phosphorylase: GPICK_09810.
3) Guanine => Xanthine. Reaction R01676. No gene is listed for this step.
4) Xanthine => Urate. Reaction R02103 or R02107. No gene is listed for this step.

Further reactions:
* IMP => Inosine. IMP + H2O <=> Inosine + Orthophosphate (R01126, EC 3.1.3.-). Catalysed by GMP/IMP 5'-nucleotidase: GPICK_08045.
* Adenosine => Inosine. Adenosine + H2O <=> Inosine + Ammonia (R01560, EC 3.5.4.4). Catalysed by purine-nucleoside/S-methyl-5'-thioadenosine phosphorylase / adenosine deaminase: GPICK_15730.
* Inosine <=> Hypoxanthine. Inosine + Orthophosphate <=> Hypoxanthine + alpha-D-Ribose 1-phosphate (R01863, EC 2.4.2.1). Catalysed by purine-nucleoside/S-methyl-5'-thioadenosine phosphorylase / adenosine deaminase: GPICK_15730; purine/pyrimidine-nucleoside phosphorylase: GPICK_09810.
* Adenine <=> AMP. AMP + Diphosphate <=> Adenine + 5-Phospho-alpha-D-ribose 1-diphosphate (R00190, EC 2.4.2.7). Catalysed by adenine phosphoribosyltransferase: GPICK_08455.
* Hypoxanthine => IMP. IMP + Diphosphate <=> Hypoxanthine + 5-Phospho-alpha-D-ribose 1-diphosphate (R01132, EC 2.4.2.8). Catalysed by hypoxanthine phosphoribosyltransferase: GPICK_11230.
* dGTP => Deoxyguanosine. dGTP + H2O <=> Deoxyguanosine + Triphosphate (R01856, EC 3.1.5.1). Catalysed by dGTPase: GPICK_09890.
* Guanine => GMP. GMP + Diphosphate <=> Guanine + 5-Phospho-alpha-D-ribose 1-diphosphate (R01229, EC 2.4.2.8). Catalysed by hypoxanthine phosphoribosyltransferase: GPICK_11230.
* dGMP <=> dGDP. ATP + dGMP <=> ADP + dGDP (R02090, EC 2.7.4.8). Catalysed by guanylate kinase: GPICK_10360.
* Uracil => UMP. UMP + Diphosphate <=> Uracil + 5-Phospho-alpha-D-ribose 1-diphosphate (R00966, EC 2.4.2.9). Catalysed by pyrimidine operon attenuation protein / uracil phosphoribosyltransferase: GPICK_09855.
* Uridine <=> Uracil. Uridine + Orthophosphate <=> Uracil + alpha-D-Ribose 1-phosphate (R01876, EC 2.4.2.2). Catalysed by purine/pyrimidine-nucleoside phosphorylase: GPICK_09810.
* CMP <=> CDP. ATP + CMP <=> ADP + CDP (R00512, EC 2.7.4.25). Catalysed by CMP/dCMP kinase: GPICK_03735.
* Cytidine <=> Cytosine. Cytidine + Orthophosphate <=> Cytosine + alpha-D-Ribose 1-phosphate (R02296, EC 2.4.2.2). Catalysed by purine/pyrimidine-nucleoside phosphorylase: GPICK_09810.
* dCMP => dUMP. dCMP + H2O <=> dUMP + Ammonia (R01663, EC 3.5.4.12). Catalysed by dCMP deaminase: GPICK_08005.
* dUMP => dUDP. ATP + dUMP <=> ADP + dUDP (R02098, EC 2.7.4.9). Catalysed by dTMP kinase: GPICK_06845, GPICK_06850, GPICK_10315.
* dCMP <=> dCDP. ATP + dCMP <=> ADP + dCDP (R01665, EC 2.7.4.25). Catalysed by CMP/dCMP kinase: GPICK_03735.
* Thymidine <=> Thymine. Thymidine + Orthophosphate <=> Thymine + 2-Deoxy-D-ribose 1-phosphate (R01570, EC 2.4.2.2). Catalysed by purine/pyrimidine-nucleoside phosphorylase: GPICK_09810.
* dTTP => dTMP. dTTP + H2O <=> dTMP + Diphosphate (R11323, EC 3.6.1.9, 3.6.1.-). Catalysed by nucleoside triphosphate diphosphatase: GPICK_05920; nucleoside triphosphate pyrophosphatase: GPICK_12540.
* Adenosine <=> Adenine. Adenosine + Orthophosphate <=> Adenine + alpha-D-Ribose 1-phosphate (R01561, EC 2.4.2.1). Catalysed by purine-nucleoside/S-methyl-5'-thioadenosine phosphorylase / adenosine deaminase: GPICK_15730; purine/pyrimidine-nucleoside phosphorylase: GPICK_09810.
* Xanthine => Xanthosine 5'-phosphate. Xanthosine 5'-phosphate + Diphosphate <=> Xanthine + 5-Phospho-alpha-D-ribose 1-diphosphate (R02142, EC 2.4.2.8). Catalysed by hypoxanthine phosphoribosyltransferase: GPICK_11230.
* Xanthosine <=> Xanthine. Xanthosine + Orthophosphate <=> Xanthine + alpha-D-Ribose 1-phosphate (R02297, EC 2.4.2.1). Catalysed by purine/pyrimidine-nucleoside phosphorylase: GPICK_09810.
* ATP => AMP. ATP + H2O <=> AMP + Diphosphate (R00087, EC 3.6.1.9). Catalysed by nucleoside triphosphate diphosphatase: GPICK_05920.
* GTP => GMP. GTP + H2O <=> GMP + Diphosphate (R00426, EC 3.6.1.9). Catalysed by nucleoside triphosphate diphosphatase: GPICK_05920.
* UTP => UMP. UTP + H2O <=> UMP + Diphosphate (R00662, EC 3.6.1.9, 3.6.1.-). Catalysed by nucleoside triphosphate diphosphatase: GPICK_05920; nucleoside triphosphate pyrophosphatase: GPICK_12540.
* CTP => CMP. CTP + H2O <=> CMP + Diphosphate (R00515, EC 3.6.1.9, 3.6.1.-). Catalysed by nucleoside triphosphate diphosphatase: GPICK_05920; nucleoside triphosphate pyrophosphatase: GPICK_12540.
* XTP => Xanthosine 5'-phosphate. XTP + H2O <=> Xanthosine 5'-phosphate + Diphosphate (R02720, EC 3.6.1.66). Catalysed by XTP/dITP diphosphohydrolase: GPICK_07105.
* dIDP <=> dITP. ATP + dIDP <=> ADP + dITP (R03530, EC 2.7.4.6). Catalysed by nucleoside-diphosphate kinase: GPICK_11120.
* dITP => 2'-Deoxyinosine 5'-phosphate. dITP + H2O <=> 2'-Deoxyinosine 5'-phosphate + Diphosphate (R03531, EC 3.6.1.66). Catalysed by XTP/dITP diphosphohydrolase: GPICK_07105.
* IDP <=> ITP. ATP + IDP <=> ADP + ITP (R00722, EC 2.7.4.6). Catalysed by nucleoside-diphosphate kinase: GPICK_11120.
* dAMP <=> dADP. ATP + dAMP <=> ADP + dADP (R01547, EC 2.7.4.3). Catalysed by adenylate kinase: GPICK_03425.

Modules complete in this genome:
* Adenine ribonucleotide biosynthesis, IMP => ADP,ATP (M00049)
* Guanine ribonucleotide biosynthesis, IMP => GDP,GTP (M00050)
* Pyrimidine ribonucleotide biosynthesis, UMP => UDP/UTP,CDP/CTP (M00052)
